Pathway: Selenocompound metabolism - Brevibacillus sp. HD3.3A
KEGG pathway breh00450
Organism: Brevibacillus sp. HD3.3A (Prokaryotes > Bacteria > Bacilli > Brevibacillus)
Genes are placed on KEGG's reference pathway by orthology. The organism may not use every step.
Only part of this genome's gene assignments is listed here.
Class: Metabolism > Metabolism of other amino acids

## Reactions
L-Selenocysteine => L-Alanine + Hydrogen selenide. L-Selenocysteine + Reduced acceptor <=> Hydrogen selenide + L-Alanine + Acceptor (R03599, EC 4.4.1.16). Catalysed by cysteine desulfurase / selenocysteine lyase: HP435_23730.
Selenate => Adenylyl selenate. ATP + Selenate <=> Diphosphate + Adenylyl selenate (R04929, EC 2.7.7.4). Catalysed by sulfate adenylyltransferase: sat (HP435_08185), sat (HP435_20575).
Selenohomocysteine => L-Selenomethionine. Selenohomocysteine + 5-Methyltetrahydropteroyltri-L-glutamate <=> L-Selenomethionine + Tetrahydropteroyltri-L-glutamate (R09365, EC 2.1.1.13, 2.1.1.14). Catalysed by 5-methyltetrahydrofolate--homocysteine methyltransferase: metH (HP435_11415); 5-methyltetrahydropteroyltriglutamate--homocysteine methyltransferase: metE (HP435_14255).
L-Selenomethionine => Selenomethionyl-tRNA(Met). ATP + L-Selenomethionine + tRNA(Met) <=> AMP + Diphosphate + Selenomethionyl-tRNA(Met) (R04773, EC 6.1.1.10). Catalysed by methionyl-tRNA synthetase: metG (HP435_00680).
